# Propanoate metabolism - Vibrio cholerae O1 IEC224
KEGG pathway vci00640
Organism: Vibrio cholerae O1 IEC224 (Prokaryotes > Bacteria > other Gammaproteobacteria > Vibrio)
Genes are placed on KEGG's reference pathway by orthology. The organism may not use every step.
Class: Metabolism > Carbohydrate metabolism

Methylcitrate cycle (module M00982, complete in this genome):
(1) Oxaloacetate + Propanoyl-CoA <=> 2-Methylcitrate. 2-Methylcitrate + CoA <=> Propanoyl-CoA + Oxaloacetate + H2O (R00931, EC 2.3.3.5). Catalysed by 2-methylcitrate synthase: O3Y_06220.
(2) 2-Methylcitrate => 2-Methyl-trans-aconitate. 2-Methylcitrate <=> 2-Methyl-trans-aconitate + H2O (R11263, EC 4.2.1.117). Catalysed by 2-methylcitrate dehydratase (2-methyl-trans-aconitate forming): O3Y_06225.
(3) 2-Methyl-trans-aconitate <=> (Z)-But-2-ene-1,2,3-tricarboxylate (R11264, EC 5.3.3.-). Catalysed by 2-methylaconitate isomerase: O3Y_06230.
(4) (Z)-But-2-ene-1,2,3-tricarboxylate <=> (2S,3R)-3-Hydroxybutane-1,2,3-tricarboxylate. (2S,3R)-3-Hydroxybutane-1,2,3-tricarboxylate <=> (Z)-But-2-ene-1,2,3-tricarboxylate + H2O (R04425, EC 4.2.1.99). Catalysed by aconitate hydratase 2 / 2-methylisocitrate dehydratase: O3Y_02810.
(5) (2S,3R)-3-Hydroxybutane-1,2,3-tricarboxylate <=> Succinate. (2S,3R)-3-Hydroxybutane-1,2,3-tricarboxylate <=> Pyruvate + Succinate (R00409, EC 4.1.3.30). Catalysed by isocitrate/methylisocitrate lyase: O3Y_03425; methylisocitrate lyase: prpB (O3Y_06215).
(6) Succinate => Fumarate. Quinone + Succinate <=> Hydroquinone + Fumarate (R02164, EC 1.3.5.1). Catalysed by succinate dehydrogenase flavoprotein subunit: sdhA (O3Y_10090); succinate dehydrogenase iron-sulfur subunit: sdhB (O3Y_10085); succinate dehydrogenase cytochrome b subunit: sdhC (O3Y_10100); succinate dehydrogenase membrane anchor subunit: O3Y_10095; succinate dehydrogenase flavoprotein subunit: O3Y_12705; succinate dehydrogenase iron-sulfur subunit: O3Y_12710; succinate dehydrogenase subunit C: O3Y_12715; succinate dehydrogenase subunit D: O3Y_12720.
(7) Fumarate => (S)-Malate. (S)-Malate <=> Fumarate + H2O (R01082, EC 4.2.1.2). Catalysed by fumarate hydratase, class I: O3Y_06070; fumarate hydratase, class II: fumC (O3Y_07630).
(8) (S)-Malate => Oxaloacetate. (S)-Malate + NAD+ <=> Oxaloacetate + NADH + H+ (R00342, EC 1.1.1.37). Catalysed by malate dehydrogenase: O3Y_02000.

Further reactions:
* Propenoyl-CoA <=> 3-Hydroxypropionyl-CoA. 3-Hydroxypropionyl-CoA <=> Propenoyl-CoA + H2O (R03045, EC 4.2.1.17). Catalysed by 3-hydroxyacyl-CoA dehydrogenase / enoyl-CoA hydratase / 3-hydroxybutyryl-CoA epimerase: fadJ (O3Y_04860); 3-hydroxyacyl-CoA dehydrogenase / enoyl-CoA hydratase / 3-hydroxybutyryl-CoA epimerase / enoyl-CoA isomerase: fadB (O3Y_13185).
* Propanoyl-CoA <=> Propionyladenylate. Propionyladenylate + CoA <=> AMP + Propanoyl-CoA (R00926, EC 6.2.1.1, 6.2.1.17). Catalysed by acetyl-CoA synthetase: O3Y_01385; propionyl-CoA synthetase: O3Y_06235.
* Propionyladenylate <=> Propanoate. ATP + Propanoate <=> Diphosphate + Propionyladenylate (R01354, EC 6.2.1.1, 6.2.1.17). Catalysed by acetyl-CoA synthetase: O3Y_01385; propionyl-CoA synthetase: O3Y_06235.
* Propanoyl phosphate <=> Propanoyl-CoA. Propanoyl-CoA + Orthophosphate <=> Propanoyl phosphate + CoA (R00921, EC 2.3.1.8). Catalysed by phosphate acetyltransferase: O3Y_05105.
* 2-Oxobutanoate <=> Propanoyl-CoA. 2-Oxobutanoate + CoA <=> Propanoyl-CoA + Formate (R06987, EC 2.3.1.54). Catalysed by formate C-acetyltransferase: O3Y_09045.
* Enzyme N6-(dihydrolipoyl)lysine => Enzyme N6-(lipoyl)lysine. Enzyme N6-(dihydrolipoyl)lysine + NAD+ <=> Enzyme N6-(lipoyl)lysine + NADH + H+ (R07618, EC 1.8.1.4). Catalysed by dihydrolipoyl dehydrogenase: O3Y_11550, O3Y_12635.
* Propanoate <=> Propanoyl phosphate. ATP + Propanoate <=> ADP + Propanoyl phosphate (R01353, EC 2.7.2.1). Catalysed by acetate kinase: O3Y_05110, O3Y_14558.
* Propenoyl-CoA => Propanoyl-CoA. Propanoyl-CoA + NADP+ <=> Propenoyl-CoA + NADPH + H+ (R00919, EC 1.3.1.-). Catalysed by acrylyl-CoA reductase (NADPH): O3Y_00120.
* Acetyl-CoA => Malonyl-CoA. ATP + Acetyl-CoA + HCO3- <=> ADP + Orthophosphate + Malonyl-CoA (R00742, EC 6.4.1.2). Catalysed by acetyl-CoA carboxylase, biotin carboxylase subunit: O3Y_01370; acetyl-CoA carboxylase carboxyl transferase subunit alpha: O3Y_10795; acetyl-CoA carboxylase carboxyl transferase subunit beta: O3Y_04640; acetyl-CoA carboxylase biotin carboxyl carrier protein: O3Y_01375.
* Succinate <=> Succinyl-CoA. ATP + Succinate + CoA <=> ADP + Orthophosphate + Succinyl-CoA (R00405, EC 6.2.1.5). Catalysed by succinyl-CoA synthetase alpha subunit: O3Y_10065; succinyl-CoA synthetase beta subunit: sucC (O3Y_10070).
* Glycerone phosphate => Methylglyoxal. Glycerone phosphate <=> Methylglyoxal + Orthophosphate (R01016, EC 4.2.3.3). Catalysed by methylglyoxal synthase: mgsA (O3Y_16858).
* Methylglyoxal => Hydroxyacetone. Methylglyoxal + NADPH + H+ <=> Hydroxyacetone + NADP+ (R02528, EC 1.1.1.-). Catalysed by NADP-dependent alcohol dehydrogenase: O3Y_16813.

Modules complete in this genome:
* Methylcitrate cycle (M00982)
